Cardiolipin Biosynthesis CL(i-12:0/18:2(9Z,11Z)/21:0/i-24:0) (SMP0323975)

Organism: Mus musculus
Category: Metabolite Pathway / Metabolic

Description:
Cardiolipin (CL) is an important component of the inner mitochondrial membrane where it constitutes about 20% of the total lipid composition. It is essential for the optimal function of numerous enzymes that are involved in mitochondrial energy metabolism (Wikipedia). Cardiolipin biosynthesis occurs mainly in the mitochondria, but there also exists an alternative synthesis route for CDP-diacylglycerol that takes place in the endoplasmic reticulum. This second route may supplement this pathway. All membrane-localized enzymes are coloured dark green in the image. First, dihydroxyacetone phosphate (or glycerone phosphate) from glycolysis is used by the cytosolic enzyme glycerol-3-phosphate dehydrogenase [NAD(+)] to synthesize sn-glycerol 3-phosphate. Second, the mitochondrial outer membrane enzyme glycerol-3-phosphate acyltransferase esterifies an acyl-group to the sn-1 position of sn-glycerol 3-phosphate to form 1-acyl-sn-glycerol 3-phosphate (lysophosphatidic acid or LPA). Third, the enzyme 1-acyl-sn-glycerol-3-phosphate acyltransferase converts LPA into phosphatidic acid (PA or 1,2-diacyl-sn-glycerol 3-phosphate) by esterifying an acyl-group to the sn-2 position of the glycerol backbone. PA is then transferred to the inner mitochondrial membrane to continue cardiolipin synthesis. Fourth, magnesium-dependent phosphatidate cytidylyltransferase catalyzes the conversion of PA into CDP-diacylglycerol. Fifth, CDP-diacylglycerol--glycerol-3-phosphate 3-phosphatidyltransferase synthesizes phosphatidylglycerophosphate (PGP). Sixth, phosphatidylglycerophosphatase and protein-tyrosine phosphatase dephosphorylates PGP to form phosphatidylglycerol (PG). Last, cardiolipin synthase catalyzes the synthesis of cardiolipin by transferring a phosphatidyl group from a second CDP-diacylglycerol to PG. It requires a divalent metal cation cofactor.

Reactions among these elements:
1. Dihydroxyacetone phosphate + NADH => Glycerol 3-phosphate + NAD; catalyst: Glycerol-3-phosphate dehydrogenase [NAD(+)], cytoplasmic (Gpd1)
2. Isododecanoyl-CoA + Glycerol 3-phosphate => Coenzyme A + LysoPA(i-12:0/0:0); catalyst: Glycerol-3-phosphate acyltransferase
3. LysoPA(i-12:0/0:0) + (9Z,11Z)-Octadecadienoyl-CoA => PA(i-12:0/18:2(9Z,11Z)) + Coenzyme A; catalyst: 1-Acyl-sn-glycerol-3-phosphate acyltransferase epsilon
4. Cytidine triphosphate + PA(i-12:0/18:2(9Z,11Z)) => Pyrophosphate + CDP-DG(i-12:0/18:2(9Z,11Z)); catalyst: Phosphatidate cytidylyltransferase 2
5. CDP-DG(i-12:0/18:2(9Z,11Z)) + Glycerol 3-phosphate => PGP(i-12:0/18:2(9Z,11Z)) + Cytidine monophosphate; catalyst: CDP-diacylglycerol--glycerol-3-phosphate 3-phosphatidyltransferase, mitochondrial

Proteins:
Glycerol-3-phosphate dehydrogenase [NAD(+)], cytoplasmic (Gpd1, P13707); Glycerol-3-phosphate dehydrogenase [NAD(+)], cytoplasmic (Gpd1, Q5DTS5); 1-Acyl-sn-glycerol-3-phosphate acyltransferase epsilon (Agpat5, Q9D1E8); 1-acyl-sn-glycerol-3-phosphate acyltransferase epsilon (Agpat5, Q8CGN6); Phosphatidate cytidylyltransferase 2 (Cds2, Q99L43); Phosphatidate cytidylyltransferase 2 (Cds2, Q6NSU1); CDP-diacylglycerol--glycerol-3-phosphate 3-phosphatidyltransferase, mitochondrial (Pgs1, Q8BHF7); CDP-diacylglycerol--glycerol-3-phosphate 3-phosphatidyltransferase, mitochondrial (Pgs1, Q8R4R7); Phosphatidylglycerophosphatase and protein-tyrosine phosphatase 1 (Ptpmt1, Q66GT5); Phosphatidylglycerophosphatase and protein-tyrosine phosphatase 1 (Ptpmt1, Q9D622); Glycerol-3-phosphate acyltransferase; Cardiolipin synthase

Genes in the diagram:
Gpam, Crls1

Metabolites:
(9Z,11Z)-Octadecadienoyl-CoA; CDP-DG(i-12:0/18:2(9Z,11Z)); Coenzyme A; Cytidine monophosphate; Cytidine triphosphate; Dihydroxyacetone phosphate; Glycerol 3-phosphate; Hydrogen Ion; Isododecanoyl-CoA; LysoPA(i-12:0/0:0); NAD; NADH; PA(i-12:0/18:2(9Z,11Z)); PG(16:0/16:0); PGP(i-12:0/18:2(9Z,11Z)); Phosphate; Pyrophosphate; Water

References:
PMID 3027100, PMID 3755721, PMID 3015943, PMID 1721057, PMID 16682971, PMID 16141072